De Novo Triacylglycerol Biosynthesis TG(22:0/20:5(5Z,8Z,11Z,14Z,17Z)/16:1(9Z)) (SMP0169835, PW171504)

Organism: Rattus norvegicus
Category: Metabolite Pathway / Metabolic
Propagated by homology from SMP0020009

Summary:
A triglyceride (TG, triacylglycerol, TAG, or triacylglyceride) is an ester derived from glycerol and three fatty acids. Triglycerides are the main constituents of body fat in humans and other animals, as well as vegetable fat. They are also present in the blood to enable the bidirectional transference of adipose fat and blood glucose from the liver, and are a major component of human skin oils. (Wikipedia) De novo biosynthesis of triglycerides is also known as the phosphatidic acid pathway, and it is mainly associated with the liver and adipose tissue. All membrane-localized enzymes are coloured dark green in the image. First, dihydroxyacetone phosphate (or glycerone phosphate) from glycolysis is used by the cytosolic enzyme glycerol-3-phosphate dehydrogenase [NAD(+)] to synthesize sn-glycerol 3-phosphate. Second, the mitochondrial outer membrane enzyme glycerol-3-phosphate acyltransferase esterifies an acyl-group to the sn-1 position of sn-glycerol 3-phosphate to form 1-acyl-sn-glycerol 3-phosphate (lysophosphatidic acid or LPA). The next three steps are localized to the endoplasmic reticulum membrane. The enzyme 1-acyl-sn-glycerol-3-phosphate acyltransferase converts LPA into phosphatidic acid (1,2-diacyl-sn-glycerol 3-phosphate) by esterifying an acyl-group to the sn-2 position of the glycerol backbone. Next, magnesium-dependent phosphatidate phosphatase catalyzes the conversion of phosphatidic acid into diacylglycerol. Last, the enzyme diacylglycerol O-acyltransferase synthesizes triacylglycerol from diacylglycerol and a fatty acyl-CoA.

Reactions among these elements:
1. Dihydroxyacetone phosphate + NADH => Glycerol 3-phosphate + NAD; enzyme: Glycerol-3-phosphate dehydrogenase [NAD(+)], cytoplasmic
2. Docosanoyl-CoA + Glycerol 3-phosphate => Coenzyme A + LysoPA(22:0/0:0); enzyme: Glycerol-3-phosphate acyltransferase (Gpat2)
3. LysoPA(22:0/0:0) + Eicosapentaenoyl-CoA => Coenzyme A + PA(22:0/20:5(5Z,8Z,11Z,14Z,17Z)); enzyme: 1-Acyl-sn-glycerol-3-phosphate acyltransferase
4. PA(22:0/20:5(5Z,8Z,11Z,14Z,17Z)) + Water => DG(22:0/20:5(5Z,8Z,11Z,14Z,17Z)/0:0) + Phosphate; enzyme: Phosphatidate phosphatase
5. DG(22:0/20:5(5Z,8Z,11Z,14Z,17Z)/0:0) + Palmitoleyl-CoA => TG(22:0/20:5(5Z,8Z,11Z,14Z,17Z)/16:1(9Z)) + Coenzyme A; enzyme: Diacylglycerol O-acyltransferase

Proteins:
Glycerol-3-phosphate dehydrogenase [NAD(+)], cytoplasmic (Gpd1, Q5I0F4)

Metabolites:
Coenzyme A; DG(22:0/20:5(5Z,8Z,11Z,14Z,17Z)/0:0); Dihydroxyacetone phosphate; Docosanoyl-CoA; Eicosapentaenoyl-CoA; Glycerol 3-phosphate; Hydrogen Ion; LysoPA(22:0/0:0); NAD; NADH; PA(22:0/20:5(5Z,8Z,11Z,14Z,17Z)); Palmitoleyl-CoA; Phosphate; TG(22:0/20:5(5Z,8Z,11Z,14Z,17Z)/16:1(9Z)); Water

References:
PMID 15057822, PMID 22673903